De Novo Triacylglycerol Biosynthesis TG(10:0/10:0/21:0) (SMP0139439)

Organism: Mus musculus
Category: Metabolite Pathway / Metabolic

Reactions among these elements:
1. Dihydroxyacetone phosphate + NADH => Glycerol 3-phosphate + NAD; catalysed by Glycerol-3-phosphate dehydrogenase [NAD(+)], cytoplasmic (Gpd1)
2. Decanoyl-CoA + Glycerol 3-phosphate => Coenzyme A + LysoPA(10:0/0:0); catalysed by Glycerol-3-phosphate acyltransferase (Gpam), glycerol-3-phosphate acyltransferase
3. LysoPA(10:0/0:0) + Decanoyl-CoA => Coenzyme A + PA(10:0/10:0); catalysed by 1-Acyl-sn-glycerol-3-phosphate acyltransferase (Agpat2)
4. PA(10:0/10:0) + Water => DG(10:0/10:0/0:0) + Phosphate; catalysed by Phosphatidate phosphatase (Lpin1)
5. DG(10:0/10:0/0:0) + Heneicosanoyl-CoA => TG(10:0/10:0/21:0) + Coenzyme A; catalysed by Diacylglycerol O-acyltransferase

Proteins:
Glycerol-3-phosphate dehydrogenase [NAD(+)], cytoplasmic (Gpd1, P13707); Glycerol-3-phosphate dehydrogenase [NAD(+)], cytoplasmic (Gpd1, Q5DTS5); Glycerol-3-phosphate acyltransferase; 1-acyl-sn-glycerol-3-phosphate acyltransferase

Genes in the diagram:
Gpam, Agpat1, Lpin1, Dgat1

Metabolites:
Coenzyme A; Decanoyl-CoA; DG(10:0/10:0/0:0); Dihydroxyacetone phosphate; Glycerol 3-phosphate; Heneicosanoyl-CoA; Hydrogen Ion; LysoPA(10:0/0:0); NAD; NADH; PA(10:0/10:0); Phosphate; TG(10:0/10:0/21:0); Water

Summary:
A triglyceride (TG, triacylglycerol, TAG, or triacylglyceride) is an ester derived from glycerol and three fatty acids. Triglycerides are the main constituents of body fat in humans and other animals, as well as vegetable fat. They are also present in the blood to enable the bidirectional transference of adipose fat and blood glucose from the liver, and are a major component of human skin oils. (Wikipedia) De novo biosynthesis of triglycerides is also known as the phosphatidic acid pathway, and it is mainly associated with the liver and adipose tissue. All membrane-localized enzymes are coloured dark green in the image. First, dihydroxyacetone phosphate (or glycerone phosphate) from glycolysis is used by the cytosolic enzyme glycerol-3-phosphate dehydrogenase [NAD(+)] to synthesize sn-glycerol 3-phosphate. Second, the mitochondrial outer membrane enzyme glycerol-3-phosphate acyltransferase esterifies an acyl-group to the sn-1 position of sn-glycerol 3-phosphate to form 1-acyl-sn-glycerol 3-phosphate (lysophosphatidic acid or LPA). The next three steps are localized to the endoplasmic reticulum membrane. The enzyme 1-acyl-sn-glycerol-3-phosphate acyltransferase converts LPA into phosphatidic acid (1,2-diacyl-sn-glycerol 3-phosphate) by esterifying an acyl-group to the sn-2 position of the glycerol backbone. Next, magnesium-dependent phosphatidate phosphatase catalyzes the conversion of phosphatidic acid into diacylglycerol. Last, the enzyme diacylglycerol O-acyltransferase synthesizes triacylglycerol from diacylglycerol and a fatty acyl-CoA.

References:
PMID 3027100, PMID 3755721, PMID 3015943, PMID 1721057, PMID 16682971, PMID 16141072, PMID 9299423, PMID 14656967, PMID 15367102, PMID 11792863, PMID 11138012, PMID 9789033